methylgallate degradation in an organism or community that the file does not name
Subsystem of output (mishakula-group/BioEMMA_article), a genome-scale metabolic model of an organism or community that the file does not name. It holds 4 reactions and 3 genes.

- H+ + Oxaloacetate => CO2 + Pyruvate in the cytosol. oxaloacetate carboxy-lyase (pyruvate-forming) (EC 1.1.1.40), encoded by BJKHBEAE_00139 or BJKHBEAE_01244 or BJKHBEAE_03869.
- (2R)-2-hydroxy-4-oxopentanedioate <=> Pyruvate + Glyoxalate in the cytosol. D-4-Hydroxy-2-oxoglutarate glyoxylate-lyase (EC 4.1.2.55, 4.1.2.14), encoded by BJKHBEAE_00139.
- H+ + enol-Oxaloacetate => CO2 + Pyruvate in the cytosol. 2-Hydroxyethylenedicarboxylate carboxy-lyase (pyruvate-forming) (EC 4.1.1.112), encoded by BJKHBEAE_00139.
- H+ + Methyloxaloacetate => CO2 + 2-Oxobutyrate in the cytosol. methyloxaloacetate carboxy-lyase (2-oxobutanoate-forming) (EC 4.1.1.112), encoded by BJKHBEAE_00139.